Exchange and demand reactions in an organism or community that the file does not name
Subsystem of Eremothecium_SEED_model (BioSystemsUM/merlinv4_paper), a genome-scale metabolic model of an organism or community that the file does not name. It holds 79 reactions.

Boundary reactions, extracellular_0, both ways: Pb; L-alanylglycine; ala-L-Thr-L; PPi; H+; ala-L-glu-L; Salicin; Cd2+; GLUM; D-Fructose; H2O; Cu2+; Glycerol-3-phosphate; D-Mannitol; Cys-Gly; NH3; Maltose; Gly-Met; Phosphate; ala-L-asp-L; Sucrose; Dulcose; Gly-Phe; N-Acetyl-D-glucosamine; Gly-Cys; Ursin; Gly-Gln; Sorbitol; Mg; L-Malate; Na+; D-Mannose; BET; K+; Zn2+; Gly-Tyr; Sulfate; fe3; L-Proline; Cl-; 2-Oxoglutarate; Hg2+; Ala-Leu; gly-asp-L; D-Glucose; TRHL; HYXN; gly-pro-L; H2S2O3; Gly-Leu; O2; gly-glu-L; Ala-Gln; met-L-ala-L; gly-asn-L; Ala-His; CO2; Riboflavin; 4-Hydroxybenzoate; Myristic acid; L-Tryptophan; Menaquinone 7; Thymidine; Mn2+; meso-2,6-Diaminopimelate; Heme; Decanoate; Folate; Thiamin; ocdca; Lanosterol; CoA; L-Isoleucine; Co2+; Spermidine; Ca2+.
Boundary reactions, cytosol_0, both ways: glycogen(n-1); S-Adenosyl-4-methylthio-2-oxobutanoate; Biomass.